Sialic Acid Metabolism in Francisella tularensis subsp. novicida U112
Subsystem of Francisella tularensis subsp. novicida U112 SEED model (ModelSEED/ProjectNotebooks), a genome-scale metabolic model of Francisella tularensis subsp. novicida U112. It holds 3 reactions and 2 genes.

1. Acetyl-CoA:D-glucosamine-1-phosphate N-acetyltransferase (rxn03638), EC 2.3.1.157
   Acetyl-CoA + D-Glucosamine1-phosphate => CoA + H+ + N-Acetyl-D-glucosamine1-phosphate  (cytosol)
   Genes: peg.478

2. UTP:N-acetyl-alpha-D-glucosamine-1-phosphate uridylyltransferase (rxn00293), EC 2.7.7.23
   UTP + N-Acetyl-D-glucosamine1-phosphate <=> PPi + UDP-N-acetylglucosamine  (cytosol)
   Genes: peg.478

3. D-Glucosamine 1-phosphate 1,6-phosphomutase (rxn01485), EC 5.4.2.10
   D-Glucosamine1-phosphate <=> D-Glucosamine phosphate  (cytosol)
   Genes: peg.1602